One subsystem of AGORA2 Sarcina nov ERR2221238, a genome-scale metabolic model of Sarcina nov ERR2221238, version 2.01: 27 reactions and 15 genes.

1. Cobinamide adenyltransferase, EC 2.5.1.17
   ATP + Cobinamide + H+ ⇌ Adenosyl cobinamide + triphosphate(5-)  (cytosol)
   Genes: ERR2221238.contigs.RAST.CDS.98

2. Adenosyl cobinamide kinase, EC 2.7.1.156
   Adenosyl cobinamide + ATP → Adenosyl cobinamide phosphate + ADP + H+  (cytosol)
   Genes: ERR2221238.contigs.RAST.CDS.1694

3. Adenosyl cobinamide phosphate guanyltransferase, EC 2.7.1.156
   Adenosyl cobinamide phosphate + GTP + H+ → Adenosine-GDP-cobinamide + Diphosphate  (cytosol)
   Genes: ERR2221238.contigs.RAST.CDS.1694

4. Adenosylcobalamin 5-phosphate synthase, EC 3.1.3.73
   Adenosine-GDP-cobinamide + N1-(alpha-D-ribosyl)-5,6-dimethylbenzimidazole → Adenosylcobalamin + GMP + H+  (cytosol)
   Genes: ERR2221238.contigs.RAST.CDS.1695

5. Adenosyl cobinamide kinase (GTP), EC 2.7.1.156
   Adenosyl cobinamide + GTP → Adenosyl cobinamide phosphate + GDP + H+  (cytosol)
   Genes: ERR2221238.contigs.RAST.CDS.1694

6. precorrin-8X methylmutase, EC 5.4.1.2
   cobalt-precorrin 8 ⇌ Cobyrinate  (cytosol)
   Genes: ERR2221238.contigs.RAST.CDS.1929

7. Cob(II)yrinate a,c-diamide synthase (glutamine-hydrolysing), EC 6.3.1.-
   2 ATP + Cobyrinate + 2 L-glutamine + H2O → 2 ADP + Cob(II)yrinate a,c diamide + 2 L-glutamate + H+ + Diphosphate  (cytosol)
   Genes: ERR2221238.contigs.RAST.CDS.401

8. Oxygen Independent coproporphyrinogen-III oxidase, EC 1.3.99.22
   2 S-Adenosyl-L-methionine + Coproporphyrinogen III → 2 CO2 + 2 5-Deoxyadenosine + 2 L-methionine + Protoporphyrinogen IX  (cytosol)

9. cob(I)yrinic acid a,c-diamide adenosyltransferase, EC 2.5.1.17
   ATP + Cob(I)yrinate a,c diamide + H+ → Adenosyl cobyrinate diamide + triphosphate(5-)  (cytosol)
   Genes: ERR2221238.contigs.RAST.CDS.98

10. adenosylcobyric acid synthase (glutamine-hydrolysing), EC 6.3.5.10
   Adenosyl cobyrinate diamide + 4 ATP + 4 L-glutamine + 4 H2O → adenosyl-cobyric acid + 4 ADP + 4 L-glutamate + 4 H+ + 4 phosphate  (cytosol)
   Genes: ERR2221238.contigs.RAST.CDS.1704

11. adenosylcobinamide-phosphate synthase, EC 6.3.1.10
   adenosyl-cobyric acid + 1-Aminopropan-2-ol + ATP → Adenosyl cobinamide + ADP + H+ + phosphate  (cytosol)
   Genes: ERR2221238.contigs.RAST.CDS.1698

12. adenosylcobinamide-phosphate synthase, EC 6.3.1.10
   adenosyl-cobyric acid + D-1-Aminopropan-2-ol O-phosphate + ATP → Adenosyl cobinamide phosphate + ADP + H+ + phosphate  (cytosol)
   Genes: ERR2221238.contigs.RAST.CDS.1698

13. precorrin-3B C17-methyltransferase, EC 2.1.1.131
   S-Adenosyl-L-methionine + Precorrin 3B → S-Adenosyl-L-homocysteine + 3 H+ + Precorrin 4  (cytosol)
   Genes: ERR2221238.contigs.RAST.CDS.1936

14. S adenosyl L methionine precorrin 1 C methyltransferase
   S-Adenosyl-L-methionine + Precorrin 1 ⇌ S-Adenosyl-L-homocysteine + dihydrosirohydrochlorin  (cytosol)
   Genes: ERR2221238.contigs.RAST.CDS.632

15. S adenosyl L methionine uroporphyrinogen III C methyltransferase
   S-Adenosyl-L-methionine + Uroporphyrinogen III ⇌ S-Adenosyl-L-homocysteine + H+ + Precorrin 1  (cytosol)
   Genes: ERR2221238.contigs.RAST.CDS.632

16. precorrin-2 C20-methyltransferase, EC 2.1.1.130
   S-Adenosyl-L-methionine + dihydrosirohydrochlorin → S-Adenosyl-L-homocysteine + H+ + Precorrin 3 A  (cytosol)
   Genes: ERR2221238.contigs.RAST.CDS.1933

17. sirohydrochlorin dehydrogenase (NAD), EC 1.3.1.76, 2.1.1.107
   dihydrosirohydrochlorin + NAD+ → H+ + NADH + sirohydrochlorin  (cytosol)

18. sirohydrochlorin cobaltochelatase, irreversible, EC 4.99.1.3
   Co2+ + sirohydrochlorin → cobalt-precorrin 2 + H+  (cytosol)
   Genes: ERR2221238.contigs.RAST.CDS.1927

19. precorrin-2 C20-methyltransferase, EC 2.1.1.130
   S-Adenosyl-L-methionine + cobalt-precorrin 2 → S-Adenosyl-L-homocysteine + cobalt-precorrin 3 + H+  (cytosol)
   Genes: ERR2221238.contigs.RAST.CDS.1933

20. precorrin-3B C17-methyltransferase, EC 2.1.1.131
   S-Adenosyl-L-methionine + cobalt-precorrin 3 → S-Adenosyl-L-homocysteine + cobalt-precorrin 4  (cytosol)
   Genes: ERR2221238.contigs.RAST.CDS.1936

21. precorrin-4 C11-methyltransferase, EC 2.1.1.133
   S-Adenosyl-L-methionine + cobalt-precorrin 4 → S-Adenosyl-L-homocysteine + cobalt-precorrin 5 + H+  (cytosol)
   Genes: ERR2221238.contigs.RAST.CDS.1934

22. sirohydrochlorin ferrochelatase, EC 2.1.1.107, 1.3.1.76, 4.99.1.4
   Fe2+ + sirohydrochlorin → 3 H+ + Siroheme  (cytosol)
   Genes: ERR2221238.contigs.RAST.CDS.630

23. precorrin-4 C11-methyltransferase, EC 2.1.1.133
   S-Adenosyl-L-methionine + Precorrin 4 → S-Adenosyl-L-homocysteine + H+ + Precorrin 5  (cytosol)
   Genes: ERR2221238.contigs.RAST.CDS.1934

24. precorrin-8X methylmutase, EC 5.4.1.2
   H+ + Precorrin 8 → Hydrogenobyrinate  (cytosol)
   Genes: ERR2221238.contigs.RAST.CDS.1929

25. Hydrogenobyrinate  <=> Hydrogenobyrinate a,c diamide, EC 6.3.5.9, 6.3.5.11
   2 ATP + 2 L-glutamine + H2O + Hydrogenobyrinate → 2 ADP + 2 L-glutamate + H+ + Hydrogenobyrinate a,c diamide + Diphosphate  (cytosol)
   Genes: ERR2221238.contigs.RAST.CDS.401

26. alpha-ribazole 5-phosphate phosphatase, EC 3.1.3.-
   N1-(5-Phospho-alpha-D-ribosyl)-5,6-dimethylbenzimidazole + H2O → phosphate + N1-(alpha-D-ribosyl)-5,6-dimethylbenzimidazole  (cytosol)
   Genes: ERR2221238.contigs.RAST.CDS.1697

27. threonine-phosphate decarboxylase, EC 4.1.1.81
   H+ + L-Threonine O-3-phosphate → D-1-Aminopropan-2-ol O-phosphate + CO2  (cytosol)
   Genes: ERR2221238.contigs.RAST.CDS.1699

Subsystem: Vitamin B12 metabolism